Lipoic acid metabolism - Blattabacterium sp. (Blaberus giganteus)
KEGG pathway bbg00785
Organism: Blattabacterium sp. (Blaberus giganteus) (Prokaryotes > Bacteria > Bacteroidota > Blattabacterium)
Projected from a reference pathway through KEGG orthologs, so not all of it need apply to this organism.
Class: Metabolism > Metabolism of cofactors and vitamins

Pyruvate oxidation, pyruvate => acetyl-CoA (module M00307, complete in this genome)
Step 1: Pyruvate + Thiamin diphosphate => 2-(alpha-Hydroxyethyl)thiamine diphosphate. Pyruvate + Thiamin diphosphate <=> 2-(alpha-Hydroxyethyl)thiamine diphosphate + CO2 (R00014, EC 1.2.4.1). Catalysed by pyruvate dehydrogenase E1 component subunit alpha: acoA (BGIGA_527); pyruvate dehydrogenase E1 component subunit beta: pdhB (BGIGA_190).
Step 2: 2-(alpha-Hydroxyethyl)thiamine diphosphate + Enzyme N6-(lipoyl)lysine <=> [Dihydrolipoyllysine-residue acetyltransferase] S-acetyldihydrolipoyllysine + Thiamin diphosphate (R03270, EC 1.2.4.1). Catalysed by pyruvate dehydrogenase E1 component subunit alpha: acoA; pyruvate dehydrogenase E1 component subunit beta: pdhB.
Step 3: [Dihydrolipoyllysine-residue acetyltransferase] S-acetyldihydrolipoyllysine => Acetyl-CoA + Enzyme N6-(dihydrolipoyl)lysine. Acetyl-CoA + Enzyme N6-(dihydrolipoyl)lysine <=> CoA + [Dihydrolipoyllysine-residue acetyltransferase] S-acetyldihydrolipoyllysine (R02569, EC 2.3.1.12). Catalysed by pyruvate dehydrogenase E2 component (dihydrolipoyllysine-residue acetyltransferase): aceF (BGIGA_528).
- Alternative to steps 1-3: Pyruvate => Acetyl-CoA. Pyruvate + CoA + NAD+ <=> Acetyl-CoA + CO2 + NADH + H+ (R00209, EC 1.2.1.104). Catalysed by pyruvate dehydrogenase E1 component subunit alpha: acoA; pyruvate dehydrogenase E1 component subunit beta: pdhB; dihydrolipoyl dehydrogenase: lpdA (BGIGA_412), lpdA (BGIGA_479); pyruvate dehydrogenase E2 component (dihydrolipoyllysine-residue acetyltransferase): aceF.
Step 4: Enzyme N6-(dihydrolipoyl)lysine <=> Enzyme N6-(lipoyl)lysine. Enzyme N6-(dihydrolipoyl)lysine + NAD+ <=> Enzyme N6-(lipoyl)lysine + NADH + H+ (R07618, EC 1.8.1.4). Catalysed by dihydrolipoyl dehydrogenase: lpdA.

Lipoic acid biosynthesis, plants and bacteria, octanoyl-ACP => dihydrolipoyl-E2/H (module M00881, complete in this genome)
Step 1: Octanoyl-[acp] => [Lipoyl-carrier protein E2]-N6-octanoyl-L-lysine. Octanoyl-[acp] + Lipoyl-carrier protein E2 <=> [Lipoyl-carrier protein E2]-N6-octanoyl-L-lysine + Acyl-carrier protein (R12427, EC 2.3.1.181). Catalysed by lipoyl(octanoyl) transferase: lipB (BGIGA_283).
Step 2: [Lipoyl-carrier protein E2]-N6-octanoyl-L-lysine => Enzyme N6-(dihydrolipoyl)lysine. [Lipoyl-carrier protein E2]-N6-octanoyl-L-lysine + [Fe-S] cluster scaffold protein carrying a [4Fe-4S]2+ cluster + 2 S-Adenosyl-L-methionine + 2 Reduced [2Fe-2S] ferredoxin + 8 H+ <=> Enzyme N6-(dihydrolipoyl)lysine + [Fe-S] cluster scaffold protein + 2 Hydrogen sulfide + 4 Fe2+ + 2 L-Methionine + 2 5'-Deoxyadenosine + 2 Oxidized [2Fe-2S] ferredoxin (R12423, EC 2.8.1.8). Catalysed by lipoyl synthase: lipA (BGIGA_162).
Step 3: From the substrate of step 1: Octanoyl-[acp] => [Glycine cleavage system H]-N6-octanoyl-L-lysine. Octanoyl-[acp] + Glycine cleavage system H <=> [Glycine cleavage system H]-N6-octanoyl-L-lysine + Acyl-carrier protein (R12428, EC 2.3.1.181). Catalysed by lipoyl(octanoyl) transferase: lipB.
Step 4: [Glycine cleavage system H]-N6-octanoyl-L-lysine => Dihydrolipoylprotein. [Glycine cleavage system H]-N6-octanoyl-L-lysine + [Fe-S] cluster scaffold protein carrying a [4Fe-4S]2+ cluster + 2 S-Adenosyl-L-methionine + 2 Reduced [2Fe-2S] ferredoxin + 8 H+ <=> Dihydrolipoylprotein + [Fe-S] cluster scaffold protein + 2 Hydrogen sulfide + 4 Fe2+ + 2 L-Methionine + 2 5'-Deoxyadenosine + 2 Oxidized [2Fe-2S] ferredoxin (R12424, EC 2.8.1.8). Catalysed by lipoyl synthase: lipA.

Glycine cleavage system (module M00621, complete in this genome)
Step 1: Glycine + Lipoylprotein <=> [Protein]-S8-aminomethyldihydrolipoyllysine + CO2 (R03425, EC 1.4.4.2). Catalysed by glycine cleavage system P protein (glycine dehydrogenase): gcvP (BGIGA_025).
Step 2: [Protein]-S8-aminomethyldihydrolipoyllysine + Tetrahydrofolate <=> Dihydrolipoylprotein + 5,10-Methylenetetrahydrofolate + Ammonia (R04125, EC 2.1.2.10). Catalysed by glycine cleavage system T protein (aminomethyltransferase): gcvT (BGIGA_438).
Step 3: Dihydrolipoylprotein <=> Lipoylprotein. Dihydrolipoylprotein + NAD+ <=> Lipoylprotein + NADH + H+ (R03815, EC 1.8.1.4). Catalysed by dihydrolipoyl dehydrogenase: lpdA.
Step 4: From the substrate of step 2: Glycine + Tetrahydrofolate => Ammonia + 5,10-Methylenetetrahydrofolate. Glycine + Tetrahydrofolate + NAD+ <=> 5,10-Methylenetetrahydrofolate + Ammonia + CO2 + NADH + H+ (R01221, EC 1.4.1.27). Catalysed by glycine cleavage system P protein (glycine dehydrogenase): gcvP; dihydrolipoyl dehydrogenase: lpdA; glycine cleavage system T protein (aminomethyltransferase): gcvT; glycine cleavage system H protein: gcvH (BGIGA_219).

Further reactions
- 2-Oxoglutarate + Thiamin diphosphate => 3-Carboxy-1-hydroxypropyl-ThPP. 2-Oxoglutarate + Thiamin diphosphate <=> 3-Carboxy-1-hydroxypropyl-ThPP + CO2 (R00621, EC 1.2.4.2). Catalysed by 2-oxoglutarate dehydrogenase E1 component: sucA (BGIGA_044).
- 3-Carboxy-1-hydroxypropyl-ThPP + Enzyme N6-(lipoyl)lysine <=> [Dihydrolipoyllysine-residue succinyltransferase] S-succinyldihydrolipoyllysine + Thiamin diphosphate (R03316, EC 1.2.4.2). Catalysed by 2-oxoglutarate dehydrogenase E1 component: sucA.
- [Dihydrolipoyllysine-residue succinyltransferase] S-glutaryldihydrolipoyllysine => Enzyme N6-(dihydrolipoyl)lysine + Glutaryl-CoA. Glutaryl-CoA + Enzyme N6-(dihydrolipoyl)lysine <=> CoA + [Dihydrolipoyllysine-residue succinyltransferase] S-glutaryldihydrolipoyllysine (R02571, EC 2.3.1.61). Catalysed by 2-oxoglutarate dehydrogenase E2 component (dihydrolipoamide succinyltransferase): sucB (BGIGA_005), sucB (BGIGA_045).
- [Dihydrolipoyllysine-residue succinyltransferase] S-succinyldihydrolipoyllysine => Succinyl-CoA + Enzyme N6-(dihydrolipoyl)lysine. Succinyl-CoA + Enzyme N6-(dihydrolipoyl)lysine <=> CoA + [Dihydrolipoyllysine-residue succinyltransferase] S-succinyldihydrolipoyllysine (R02570, EC 2.3.1.61). Catalysed by 2-oxoglutarate dehydrogenase E2 component (dihydrolipoamide succinyltransferase): sucB.

Compounds on the reference map, across all species
CO2; Ammonia; Pyruvate; Acetyl-CoA; 2-Oxoglutarate; Glycine; Thiamin diphosphate; Succinyl-CoA; Tetrahydrofolate; 3-Methyl-2-oxobutanoic acid; 5,10-Methylenetetrahydrofolate; 4-Methyl-2-oxopentanoate; 2-Oxoadipate; Glutaryl-CoA; 2-Methylpropanoyl-CoA; (S)-3-Methyl-2-oxopentanoic acid; [Protein]-S8-aminomethyldihydrolipoyllysine; Octanoyl-CoA; Lipoylprotein; Dihydrolipoate; 3-Methylbutanoyl-CoA; Dihydrolipoylprotein; 2-(alpha-Hydroxyethyl)thiamine diphosphate; 3-Carboxy-1-hydroxypropyl-ThPP; Octanoyl-[acp]; [Dihydrolipoyllysine-residue succinyltransferase] S-glutaryldihydrolipoyllysine; Octanoic acid; Enzyme N6-(lipoyl)lysine; Enzyme N6-(dihydrolipoyl)lysine; 3-Methyl-1-hydroxybutyl-ThPP; [Dihydrolipoyllysine-residue (2-methylpropanoyl)transferase] S-(3-methylbutanoyl)dihydrolipoyllysine; 2-Methyl-1-hydroxypropyl-ThPP; [Dihydrolipoyllysine-residue (2-methylpropanoyl)transferase] S-(2-methylpropanoyl)dihydrolipoyllysine; 2-Methyl-1-hydroxybutyl-ThPP; [Dihydrolipoyllysine-residue (2-methylpropanoyl)transferase] S-(2-methylbutanoyl)dihydrolipoyllysine; (S)-2-Methylbutanoyl-CoA; Lipoyl-AMP; (R)-Lipoate; [Dihydrolipoyllysine-residue succinyltransferase] S-succinyldihydrolipoyllysine; [Dihydrolipoyllysine-residue acetyltransferase] S-acetyldihydrolipoyllysine; [Glycine cleavage system H]-N6-octanoyl-L-lysine; [Lipoyl-carrier protein E2]-N6-octanoyl-L-lysine; Dihydrolipoyl-AMP; 4-Carboxy-1-hydroxybutyryl-ThPP

Modules complete in this genome
- Glycine cleavage system (M00621)
- Pyruvate oxidation, pyruvate => acetyl-CoA (M00307)
- Lipoic acid biosynthesis, plants and bacteria, octanoyl-ACP => dihydrolipoyl-E2/H (M00881)

Related pathways
- Citrate cycle (TCA cycle); Fatty acid biosynthesis; Glycine, serine and threonine metabolism; Valine, leucine and isoleucine degradation; Lysine degradation; Pyruvate metabolism
